One subsystem of AGORA2 Helicobacter pylori HLJHP193, a genome-scale metabolic model of Helicobacter pylori HLJHP193, version 2.01: 3 reactions and 1 gene.
Reactions are grouped by the subsystem they have in other AGORA2 strains.

reaction | equation | compartment | EC | gene rule | PMID
7alpha,12alpha-dihydroxy-3-oxochol-4-enoate hydro-lyase | 7alpha,12alpha-Dihydroxy-3-oxochol-4-enoate ⇌ H2O + 12alpha-Hydroxy-3-oxochola-4,6-dienoate | cytoplasm | - | WP_000955622.1 | -
Glycodeoxycholate hydrolysis by bile salt hydrolase (EC 3.5.1.24), periplasmatic | Glycodeoxycholic Acid + H2O → deoxycholic acid + Glycine + H+ | periplasm | - | - | -
Taurodeoxycholate hydrolysis by bile salt hydrolase (EC 3.5.1.24), periplasmatic | H2O + Taurodeoxycholic acid → deoxycholic acid + Taurine | periplasm | - | - | -

Subsystem: Bile acid metabolism